Cardiolipin Biosynthesis CL(16:0/i-16:0/a-21:0/24:0) (SMP0208633)

Organism: Homo sapiens
Category: Metabolic

Description
Cardiolipin (CL) is an important component of the inner mitochondrial membrane where it constitutes about 20% of the total lipid composition. It is essential for the optimal function of numerous enzymes that are involved in mitochondrial energy metabolism (Wikipedia). Cardiolipin biosynthesis occurs mainly in the mitochondria, but there also exists an alternative synthesis route for CDP-diacylglycerol that takes place in the endoplasmic reticulum. This second route may supplement this pathway. All membrane-localized enzymes are coloured dark green in the image. First, dihydroxyacetone phosphate (or glycerone phosphate) from glycolysis is used by the cytosolic enzyme glycerol-3-phosphate dehydrogenase [NAD(+)] to synthesize sn-glycerol 3-phosphate. Second, the mitochondrial outer membrane enzyme glycerol-3-phosphate acyltransferase esterifies an acyl-group to the sn-1 position of sn-glycerol 3-phosphate to form 1-acyl-sn-glycerol 3-phosphate (lysophosphatidic acid or LPA). Third, the enzyme 1-acyl-sn-glycerol-3-phosphate acyltransferase converts LPA into phosphatidic acid (PA or 1,2-diacyl-sn-glycerol 3-phosphate) by esterifying an acyl-group to the sn-2 position of the glycerol backbone. PA is then transferred to the inner mitochondrial membrane to continue cardiolipin synthesis. Fourth, magnesium-dependent phosphatidate cytidylyltransferase catalyzes the conversion of PA into CDP-diacylglycerol. Fifth, CDP-diacylglycerol--glycerol-3-phosphate 3-phosphatidyltransferase synthesizes phosphatidylglycerophosphate (PGP). Sixth, phosphatidylglycerophosphatase and protein-tyrosine phosphatase dephosphorylates PGP to form phosphatidylglycerol (PG). Last, cardiolipin synthase catalyzes the synthesis of cardiolipin by transferring a phosphatidyl group from a second CDP-diacylglycerol to PG. It requires a divalent metal cation cofactor.

References
PMID 16678169, PMID 21173190, PMID 22409430, PMID 18238778, PMID 16460752, PMID 24549054, PMID 7772607, PMID 14702039, PMID 17974005